1263051.0 (lanl/friendlyNets): Phenylalanine metabolism
Organism: Bacteroides pectinophilus CAG:437
3 reactions and 10 genes.
The model file names no subsystems; reactions are grouped by the subsystem or pathway that their identifiers have in BiGG, VMH, KEGG or MetaCyc, so a group may be only a fragment of its pathway.

- Acetaldehyde + NAD + CoA <=> NADH + Acetyl-CoA + H+ in the cytosol. acetaldehyde:NAD+ oxidoreductase (CoA-acetylating) (EC 1.2.1.10), encoded by CDD59134.1 or CDD59134.1 or CDD55486.1.
- Pyruvate + Acetaldehyde <=> 4-Hydroxy-2-oxovalerate in the cytosol. 4-hydroxy-2-oxopentanoate pyruvate-lyase (acetaldehyde-forming) (EC 4.1.3.39), encoded by CDD55691.1.
- 2-Oxoglutarate + L-Phenylalanine <=> L-Glutamate + Phenylpyruvate in the cytosol. L-Phenylalanine:2-oxoglutarate aminotransferase (EC 2.6.1.1, 2.6.1.5, 2.6.1.57), encoded by CDD55424.1 or CDD55498.1 or CDD57995.1 or CDD56603.1 or CDD56330.1 or CDD55424.1 or CDD56538.1 or CDD55425.1.

Genes: CDD59134.1, CDD55486.1, CDD55691.1, CDD55424.1, CDD55498.1, CDD57995.1, CDD56603.1, CDD56330.1, CDD56538.1, CDD55425.1